Metabolic pathways - Spathaspora passalidarum (part 2 of 9)
KEGG pathway spaa01100
Organism: Spathaspora passalidarum (Eukaryotes > Fungi > Ascomycetes > Pichiomycetes)
Genes are placed on KEGG's reference pathway by orthology. The organism may not use every step.

## Lysine biosynthesis, AAA pathway, 2-oxoglutarate => 2-aminoadipate => lysine (module M00030, complete in this genome)
Step 2: (R)-2-Hydroxybutane-1,2,4-tricarboxylate <=> (Z)-But-1-ene-1,2,4-tricarboxylate. (R)-2-Hydroxybutane-1,2,4-tricarboxylate <=> (Z)-But-1-ene-1,2,4-tricarboxylate + H2O (R03444, EC 4.2.1.-). Catalysed by homoaconitase: ACO2 (SPAPADRAFT_133954).
Step 3: (Z)-But-1-ene-1,2,4-tricarboxylate <=> Homoisocitrate. Homoisocitrate <=> (Z)-But-1-ene-1,2,4-tricarboxylate + H2O (R04371, EC 4.2.1.36). Catalysed by homoaconitate hydratase: LYS4 (SPAPADRAFT_58782).
Step 4: Homoisocitrate <=> 2-Oxoadipate. Homoisocitrate + NAD+ <=> 2-Oxoadipate + CO2 + NADH + H+ (R01934, EC 1.1.1.87). Catalysed by homoisocitrate dehydrogenase: SPAPADRAFT_59913.
Step 5: 2-Oxoadipate <=> L-2-Aminoadipate. L-2-Aminoadipate + 2-Oxoglutarate <=> 2-Oxoadipate + L-Glutamate (R01939, EC 2.6.1.39). Catalysed by aromatic amino acid aminotransferase I / 2-aminoadipate transaminase: SPAPADRAFT_60926.
Step 6: L-2-Aminoadipate <=> L-2-Aminoadipate adenylate. L-2-Aminoadipate + ATP <=> L-2-Aminoadipate adenylate + Diphosphate (R03098, EC 1.2.1.95). Catalysed by L-2-aminoadipate reductase: LYS2 (SPAPADRAFT_145301).
Step 7: L-2-Aminoadipate adenylate <=> alpha-Aminoadipoyl-S-acyl enzyme. L-2-Aminoadipate adenylate + Holo-Lys2 <=> alpha-Aminoadipoyl-S-acyl enzyme + AMP (R04863, EC 1.2.1.95). Catalysed by L-2-aminoadipate reductase: LYS2.
Step 8: alpha-Aminoadipoyl-S-acyl enzyme <=> L-2-Aminoadipate 6-semialdehyde. alpha-Aminoadipoyl-S-acyl enzyme + NADPH + H+ <=> L-2-Aminoadipate 6-semialdehyde + Holo-Lys2 + NADP+ (R04390, EC 1.2.1.95). Catalysed by L-2-aminoadipate reductase: LYS2.
Step 9: L-2-Aminoadipate 6-semialdehyde <=> N6-(L-1,3-Dicarboxypropyl)-L-lysine. N6-(L-1,3-Dicarboxypropyl)-L-lysine + NADP+ + H2O <=> L-Glutamate + L-2-Aminoadipate 6-semialdehyde + NADPH + H+ (R02315, EC 1.5.1.10). Catalysed by saccharopine dehydrogenase (NADP+, L-glutamate forming): SPAPADRAFT_62366.
Step 10: N6-(L-1,3-Dicarboxypropyl)-L-lysine <=> L-Lysine. N6-(L-1,3-Dicarboxypropyl)-L-lysine + NAD+ + H2O <=> L-Lysine + 2-Oxoglutarate + NADH + H+ (R00715, EC 1.5.1.7). Catalysed by saccharopine dehydrogenase (NAD+, L-lysine forming): LYS1 (SPAPADRAFT_147229).

## De novo purine biosynthesis, PRPP + glutamine => IMP (module M00048, complete in this genome)
Step 1: 5-Phospho-alpha-D-ribose 1-diphosphate + L-Glutamine <=> 5-Phosphoribosylamine. 5-Phosphoribosylamine + Diphosphate + L-Glutamate <=> L-Glutamine + 5-Phospho-alpha-D-ribose 1-diphosphate + H2O (R01072, EC 2.4.2.14). Catalysed by amidophosphoribosyltransferase: SPAPADRAFT_58367.
Step 2: 5-Phosphoribosylamine <=> 5'-Phosphoribosylglycinamide. ATP + 5-Phosphoribosylamine + Glycine <=> ADP + Orthophosphate + 5'-Phosphoribosylglycinamide (R04144, EC 6.3.4.13). Catalysed by phosphoribosylamine--glycine ligase / phosphoribosylformylglycinamidine cyclo-ligase: SPAPADRAFT_58377.
Step 3: 5'-Phosphoribosylglycinamide <=> 5'-Phosphoribosyl-N-formylglycinamide. 10-Formyltetrahydrofolate + 5'-Phosphoribosylglycinamide <=> Tetrahydrofolate + 5'-Phosphoribosyl-N-formylglycinamide (R04325, EC 2.1.2.2). Catalysed by phosphoribosylglycinamide formyltransferase: SPAPADRAFT_137588.
Step 4: 5'-Phosphoribosyl-N-formylglycinamide <=> 2-(Formamido)-N1-(5'-phosphoribosyl)acetamidine. ATP + 5'-Phosphoribosyl-N-formylglycinamide + L-Glutamine + H2O <=> ADP + Orthophosphate + 2-(Formamido)-N1-(5'-phosphoribosyl)acetamidine + L-Glutamate (R04463, EC 6.3.5.3). Catalysed by phosphoribosylformylglycinamidine synthase: SPAPADRAFT_65329.
Step 5: 2-(Formamido)-N1-(5'-phosphoribosyl)acetamidine <=> Aminoimidazole ribotide. ATP + 2-(Formamido)-N1-(5'-phosphoribosyl)acetamidine <=> ADP + Orthophosphate + Aminoimidazole ribotide (R04208, EC 6.3.3.1). Catalysed by phosphoribosylamine--glycine ligase / phosphoribosylformylglycinamidine cyclo-ligase: SPAPADRAFT_58377.
Step 6: Aminoimidazole ribotide <=> 5-Carboxyamino-1-(5-phospho-D-ribosyl)imidazole. Reaction R07404. No gene is listed for this step.
Step 7: 5-Carboxyamino-1-(5-phospho-D-ribosyl)imidazole <=> 1-(5-Phospho-D-ribosyl)-5-amino-4-imidazolecarboxylate. Reaction R07405. No gene is listed for this step.
  Alternative to steps 6-7: Aminoimidazole ribotide <=> 1-(5-Phospho-D-ribosyl)-5-amino-4-imidazolecarboxylate. 1-(5-Phospho-D-ribosyl)-5-amino-4-imidazolecarboxylate <=> Aminoimidazole ribotide + CO2 (R04209, EC 4.1.1.21). Catalysed by phosphoribosylaminoimidazole carboxylase: SPAPADRAFT_62222.
Step 8: 1-(5-Phospho-D-ribosyl)-5-amino-4-imidazolecarboxylate <=> 1-(5'-Phosphoribosyl)-5-amino-4-(N-succinocarboxamide)-imidazole. ATP + 1-(5-Phospho-D-ribosyl)-5-amino-4-imidazolecarboxylate + L-Aspartate <=> ADP + Orthophosphate + 1-(5'-Phosphoribosyl)-5-amino-4-(N-succinocarboxamide)-imidazole (R04591, EC 6.3.2.6). Catalysed by phosphoribosylaminoimidazole-succinocarboxamide synthase: SPAPADRAFT_59027.
Step 9: 1-(5'-Phosphoribosyl)-5-amino-4-(N-succinocarboxamide)-imidazole <=> 1-(5'-Phosphoribosyl)-5-amino-4-imidazolecarboxamide. 1-(5'-Phosphoribosyl)-5-amino-4-(N-succinocarboxamide)-imidazole <=> Fumarate + 1-(5'-Phosphoribosyl)-5-amino-4-imidazolecarboxamide (R04559, EC 4.3.2.2). Catalysed by adenylosuccinate lyase: SPAPADRAFT_59478.
Step 10: 1-(5'-Phosphoribosyl)-5-amino-4-imidazolecarboxamide <=> 1-(5'-Phosphoribosyl)-5-formamido-4-imidazolecarboxamide. 10-Formyltetrahydrofolate + 1-(5'-Phosphoribosyl)-5-amino-4-imidazolecarboxamide <=> Tetrahydrofolate + 1-(5'-Phosphoribosyl)-5-formamido-4-imidazolecarboxamide (R04560, EC 2.1.2.3). Catalysed by phosphoribosylaminoimidazolecarboxamide formyltransferase / IMP cyclohydrolase: SPAPADRAFT_59683.
Step 11: 1-(5'-Phosphoribosyl)-5-formamido-4-imidazolecarboxamide <=> IMP. IMP + H2O <=> 1-(5'-Phosphoribosyl)-5-formamido-4-imidazolecarboxamide (R01127, EC 3.5.4.10). Catalysed by phosphoribosylaminoimidazolecarboxamide formyltransferase / IMP cyclohydrolase: SPAPADRAFT_59683.

## Glycolysis (Embden-Meyerhof pathway), glucose => pyruvate (module M00001, complete in this genome)
Step 1: alpha-D-Glucose <=> alpha-D-Glucose 6-phosphate. ATP + alpha-D-Glucose <=> ADP + alpha-D-Glucose 6-phosphate (R01786, EC 2.7.1.1). Catalysed by hexokinase: GLK1 (SPAPADRAFT_59383), SPAPADRAFT_59652, SPAPADRAFT_61748.
Step 2: alpha-D-Glucose 6-phosphate <=> D-Fructose 6-phosphate. Reaction R13199 (SPAPADRAFT_59465), as in step 9 of module M00004.
Step 3: D-Fructose 6-phosphate <=> D-Fructose 1,6-bisphosphate. ATP + D-Fructose 6-phosphate <=> ADP + D-Fructose 1,6-bisphosphate (R00756, EC 2.7.1.11). Catalysed by 6-phosphofructokinase 1: PFK1 (SPAPADRAFT_141651), PFK2 (SPAPADRAFT_144542).
Step 4: D-Fructose 1,6-bisphosphate <=> Glycerone phosphate + D-Glyceraldehyde 3-phosphate (R01068, EC 4.1.2.13). Catalysed by fructose-bisphosphate aldolase, class II: FBA1 (SPAPADRAFT_62614).
Step 5: Glycerone phosphate <=> D-Glyceraldehyde 3-phosphate. D-Glyceraldehyde 3-phosphate <=> Glycerone phosphate (R01015, EC 5.3.1.1). Catalysed by triosephosphate isomerase (TIM): TPI1 (SPAPADRAFT_62452).
Step 6: D-Glyceraldehyde 3-phosphate <=> 3-Phospho-D-glyceroyl phosphate. D-Glyceraldehyde 3-phosphate + Orthophosphate + NAD+ <=> 3-Phospho-D-glyceroyl phosphate + NADH + H+ (R01061, EC 1.2.1.12). Catalysed by glyceraldehyde 3-phosphate dehydrogenase (phosphorylating): TDH3 (SPAPADRAFT_67816).
Step 7: 3-Phospho-D-glyceroyl phosphate <=> 3-Phospho-D-glycerate. ATP + 3-Phospho-D-glycerate <=> ADP + 3-Phospho-D-glyceroyl phosphate (R01512, EC 2.7.2.3). Catalysed by phosphoglycerate kinase: PGK1 (SPAPADRAFT_63193).
Step 8: 3-Phospho-D-glycerate <=> 2-Phospho-D-glycerate. 2-Phospho-D-glycerate <=> 3-Phospho-D-glycerate (R01518, EC 5.4.2.11). Catalysed by 2,3-bisphosphoglycerate-dependent phosphoglycerate mutase: GPM1 (SPAPADRAFT_136791), SPAPADRAFT_58146; 2,3-bisphosphoglycerate-dependent phosphoglycerate mutase: SPAPADRAFT_130940.
Step 9: 2-Phospho-D-glycerate <=> Phosphoenolpyruvate. 2-Phospho-D-glycerate <=> Phosphoenolpyruvate + H2O (R00658, EC 4.2.1.11). Catalysed by enolase 1/2/3: ENO1 (SPAPADRAFT_141919).
Step 10: Phosphoenolpyruvate <=> Pyruvate. ATP + Pyruvate <=> ADP + Phosphoenolpyruvate (R00200, EC 2.7.1.40). Catalysed by pyruvate kinase: PYK1 (SPAPADRAFT_60512).

## Methionine biosynthesis, aspartate => homoserine => methionine (module M00017, complete in this genome)
Step 1: L-Aspartate <=> 4-Phospho-L-aspartate. ATP + L-Aspartate <=> ADP + 4-Phospho-L-aspartate (R00480, EC 2.7.2.4). Catalysed by aspartate kinase: SPAPADRAFT_58914.
Step 2: 4-Phospho-L-aspartate <=> L-Aspartate 4-semialdehyde. L-Aspartate 4-semialdehyde + Orthophosphate + NADP+ <=> 4-Phospho-L-aspartate + NADPH + H+ (R02291, EC 1.2.1.11). Catalysed by aspartate-semialdehyde dehydrogenase: SPAPADRAFT_60758.
Step 3: L-Aspartate 4-semialdehyde <=> L-Homoserine. L-Homoserine + NAD+ <=> L-Aspartate 4-semialdehyde + NADH + H+ (R01773, EC 1.1.1.3). Catalysed by homoserine dehydrogenase: SPAPADRAFT_58018. Alternatively: L-Homoserine + NADP+ <=> L-Aspartate 4-semialdehyde + NADPH + H+ (R01775, EC 1.1.1.3). Catalysed by homoserine dehydrogenase: SPAPADRAFT_58018.
Step 4: L-Homoserine <=> O-Succinyl-L-homoserine. Succinyl-CoA + L-Homoserine <=> CoA + O-Succinyl-L-homoserine (R01777, EC 2.3.1.46). Catalysed by homoserine O-acetyltransferase/O-succinyltransferase: SPAPADRAFT_59849.
Step 5: O-Succinyl-L-homoserine <=> L-Cystathionine. O-Succinyl-L-homoserine + L-Cysteine <=> L-Cystathionine + Succinate (R03260, EC 2.5.1.48). Catalysed by cystathionine gamma-synthase: SPAPADRAFT_57835.
Step 6: From the product of step 3: L-Homoserine <=> O-Phospho-L-homoserine. ATP + L-Homoserine <=> ADP + O-Phospho-L-homoserine (R01771, EC 2.7.1.39). Catalysed by homoserine kinase: SPAPADRAFT_61115.
Step 7: O-Phospho-L-homoserine <=> L-Cystathionine. Reaction R13363. No gene is listed for this step.
Step 8: L-Cystathionine <=> L-Homocysteine. L-Cystathionine + H2O <=> L-Homocysteine + Ammonia + Pyruvate (R01286, EC 4.4.1.13). Catalysed by cysteine-S-conjugate beta-lyase: SPAPADRAFT_60930.
Step 9: L-Homocysteine <=> L-Methionine. 5-Methyltetrahydropteroyltri-L-glutamate + L-Homocysteine <=> Tetrahydropteroyltri-L-glutamate + L-Methionine (R04405, EC 2.1.1.14). Catalysed by 5-methyltetrahydropteroyltriglutamate--homocysteine methyltransferase: MET6 (SPAPADRAFT_59887).

## Deoxyribonucleotide biosynthesis, ADP/GDP/CDP/UDP => dATP/dGTP/dCTP/dUTP (module M00053, complete in this genome)
Step 1: ADP <=> dADP. dADP + Thioredoxin disulfide + H2O <=> Thioredoxin + ADP (R02017, EC 1.17.4.1). Catalysed by ribonucleoside-diphosphate reductase subunit M1: SPAPADRAFT_49208, SPAPADRAFT_60812; ribonucleoside-diphosphate reductase subunit M2: SPAPADRAFT_50323.
Step 2: dADP <=> dATP. ATP + dADP <=> ADP + dATP (R01137, EC 2.7.4.6). Catalysed by nucleoside-diphosphate kinase: SPAPADRAFT_61337.
Step 3: New starting compound: GDP <=> dGDP. dGDP + Thioredoxin disulfide + H2O <=> GDP + Thioredoxin (R02019, EC 1.17.4.1). Catalysed by ribonucleoside-diphosphate reductase subunit M1: SPAPADRAFT_49208, SPAPADRAFT_60812; ribonucleoside-diphosphate reductase subunit M2: SPAPADRAFT_50323.
Step 4: dGDP <=> dGTP. ATP + dGDP <=> ADP + dGTP (R01857, EC 2.7.4.6). Catalysed by nucleoside-diphosphate kinase: SPAPADRAFT_61337.
Step 5: New starting compound: CDP <=> dCDP. dCDP + Thioredoxin disulfide + H2O <=> Thioredoxin + CDP (R02024, EC 1.17.4.1). Catalysed by ribonucleoside-diphosphate reductase subunit M1: SPAPADRAFT_49208, SPAPADRAFT_60812; ribonucleoside-diphosphate reductase subunit M2: SPAPADRAFT_50323.
Step 6: dCDP <=> dCTP. ATP + dCDP <=> ADP + dCTP (R02326, EC 2.7.4.6). Catalysed by nucleoside-diphosphate kinase: SPAPADRAFT_61337.
Step 7: New starting compound: UDP <=> dUDP. dUDP + Thioredoxin disulfide + H2O <=> Thioredoxin + UDP (R02018, EC 1.17.4.1). Catalysed by ribonucleoside-diphosphate reductase subunit M1: SPAPADRAFT_49208, SPAPADRAFT_60812; ribonucleoside-diphosphate reductase subunit M2: SPAPADRAFT_50323.
Step 8: dUDP <=> dUTP. ATP + dUDP <=> ADP + dUTP (R02331, EC 2.7.4.6). Catalysed by nucleoside-diphosphate kinase: SPAPADRAFT_61337.

## Methionine salvage pathway (module M00034, complete in this genome)
Step 1: L-Methionine <=> S-Adenosyl-L-methionine. Orthophosphate + Diphosphate + S-Adenosyl-L-methionine <=> ATP + L-Methionine + H2O (R00177, EC 2.5.1.6). Catalysed by S-adenosylmethionine synthetase: SPAPADRAFT_58322.
Step 2: S-Adenosyl-L-methionine <=> S-Adenosylmethioninamine. S-Adenosyl-L-methionine + H+ <=> S-Adenosylmethioninamine + CO2 (R00178, EC 4.1.1.50). Catalysed by S-adenosylmethionine decarboxylase: SPAPADRAFT_55532.
Step 3: S-Adenosylmethioninamine <=> 5'-Methylthioadenosine. S-Adenosylmethioninamine + Putrescine <=> 5'-Methylthioadenosine + Spermidine (R01920, EC 2.5.1.16). Catalysed by spermidine synthase: SPAPADRAFT_60281.
Step 4: 5'-Methylthioadenosine <=> 5-Methylthio-D-ribose. Reaction R01401. No gene is listed for this step.
Step 5: 5-Methylthio-D-ribose <=> S-Methyl-5-thio-D-ribose 1-phosphate. Reaction R04143. No gene is listed for this step.
  Alternative to steps 4-5: 5'-Methylthioadenosine <=> S-Methyl-5-thio-D-ribose 1-phosphate. 5'-Methylthioadenosine + Orthophosphate <=> Adenine + S-Methyl-5-thio-D-ribose 1-phosphate (R01402, EC 2.4.2.28). Catalysed by 5'-methylthioadenosine phosphorylase: SPAPADRAFT_61810.
Step 6: S-Methyl-5-thio-D-ribose 1-phosphate <=> S-Methyl-5-thio-D-ribulose 1-phosphate (R04420, EC 5.3.1.23). Catalysed by methylthioribose-1-phosphate isomerase: SPAPADRAFT_60886.
Step 7: S-Methyl-5-thio-D-ribulose 1-phosphate <=> 2,3-Diketo-5-methylthiopentyl-1-phosphate. S-Methyl-5-thio-D-ribulose 1-phosphate <=> 2,3-Diketo-5-methylthiopentyl-1-phosphate + H2O (R07392, EC 4.2.1.109). Catalysed by methylthioribulose-1-phosphate dehydratase: SPAPADRAFT_61327.
Step 8: 2,3-Diketo-5-methylthiopentyl-1-phosphate <=> 2-Hydroxy-3-keto-5-methylthiopentenyl-1-phosphate. Reaction R07393. No gene is listed for this step.
Step 9: 2-Hydroxy-3-keto-5-methylthiopentenyl-1-phosphate <=> 1,2-Dihydroxy-5-(methylthio)pent-1-en-3-one. Reaction R07394. No gene is listed for this step.
  Alternative to steps 8-9: 2,3-Diketo-5-methylthiopentyl-1-phosphate <=> 1,2-Dihydroxy-5-(methylthio)pent-1-en-3-one. 2,3-Diketo-5-methylthiopentyl-1-phosphate + H2O <=> 1,2-Dihydroxy-5-(methylthio)pent-1-en-3-one + Orthophosphate (R07395, EC 3.1.3.77). Catalysed by enolase-phosphatase E1: SPAPADRAFT_137303.
Step 10: 1,2-Dihydroxy-5-(methylthio)pent-1-en-3-one <=> 4-Methylthio-2-oxobutanoic acid. 1,2-Dihydroxy-5-(methylthio)pent-1-en-3-one + Oxygen <=> 4-Methylthio-2-oxobutanoic acid + Formate (R07364, EC 1.13.11.54). Catalysed by 1,2-dihydroxy-3-keto-5-methylthiopentene dioxygenase: SPAPADRAFT_58471.
Step 11: 4-Methylthio-2-oxobutanoic acid => L-Methionine. Reaction R07396 or R12507. No gene is listed for this step.

## Gluconeogenesis, oxaloacetate => fructose-6P (module M00003, complete in this genome)
Step 1: Oxaloacetate <=> Phosphoenolpyruvate. ATP + Oxaloacetate <=> ADP + Phosphoenolpyruvate + CO2 (R00341, EC 4.1.1.49). Catalysed by phosphoenolpyruvate carboxykinase (ATP): PCK1 (SPAPADRAFT_60027).
Step 2: Phosphoenolpyruvate <=> 2-Phospho-D-glycerate. Reaction R00658 (ENO1), as in step 9 of module M00001.
Step 3: 2-Phospho-D-glycerate <=> 3-Phospho-D-glycerate. Reaction R01518 (GPM1, SPAPADRAFT_58146, SPAPADRAFT_130940), as in step 8 of module M00001.
Step 4: 3-Phospho-D-glycerate <=> 3-Phospho-D-glyceroyl phosphate. Reaction R01512 (PGK1), as in step 7 of module M00001.
Step 5: 3-Phospho-D-glyceroyl phosphate <=> D-Glyceraldehyde 3-phosphate. Reaction R01061 (TDH3), as in step 6 of module M00001.
Step 6: D-Glyceraldehyde 3-phosphate <=> Glycerone phosphate. Reaction R01015 (TPI1), as in step 5 of module M00001.
Step 7: Glycerone phosphate + D-Glyceraldehyde 3-phosphate <=> D-Fructose 1,6-bisphosphate. Reaction R01068 (FBA1), as in step 4 of module M00001.
Step 8: D-Fructose 1,6-bisphosphate <=> D-Fructose 6-phosphate. D-Fructose 1,6-bisphosphate + H2O <=> D-Fructose 6-phosphate + Orthophosphate (R00762, EC 3.1.3.11). Catalysed by fructose-1,6-bisphosphatase I: SPAPADRAFT_62487.

## Heme biosynthesis, animals and fungi, glycine => heme (module M00868, complete in this genome)
Step 1: Glycine <=> 5-Aminolevulinate. Succinyl-CoA + Glycine <=> 5-Aminolevulinate + CoA + CO2 (R00830, EC 2.3.1.37). Catalysed by 5-aminolevulinate synthase: HEM1 (SPAPADRAFT_59870).
Step 2: 5-Aminolevulinate <=> Porphobilinogen. 2 5-Aminolevulinate <=> Porphobilinogen + 2 H2O (R00036, EC 4.2.1.24). Catalysed by porphobilinogen synthase: SPAPADRAFT_60819.
Step 3: Porphobilinogen <=> Hydroxymethylbilane. 4 Porphobilinogen + H2O <=> Hydroxymethylbilane + 4 Ammonia (R00084, EC 2.5.1.61). Catalysed by hydroxymethylbilane synthase: SPAPADRAFT_60083.
Step 4: Hydroxymethylbilane <=> Uroporphyrinogen III. Hydroxymethylbilane <=> Uroporphyrinogen III + H2O (R03165, EC 4.2.1.75). Catalysed by uroporphyrinogen-III synthase: SPAPADRAFT_60084.
Step 5: Uroporphyrinogen III <=> Coproporphyrinogen III. Uroporphyrinogen III <=> Coproporphyrinogen III + 4 CO2 (R03197, EC 4.1.1.37). Catalysed by uroporphyrinogen decarboxylase: SPAPADRAFT_149827.
Step 6: Coproporphyrinogen III <=> Protoporphyrinogen IX. Coproporphyrinogen III + Oxygen <=> Protoporphyrinogen IX + 2 CO2 + 2 H2O (R03220, EC 1.3.3.3). Catalysed by coproporphyrinogen III oxidase: SPAPADRAFT_61910.
Step 7: Protoporphyrinogen IX <=> Protoporphyrin. Protoporphyrinogen IX + 3 Oxygen <=> Protoporphyrin + 3 Hydrogen peroxide (R03222, EC 1.3.3.4). Catalysed by protoporphyrinogen/coproporphyrinogen III oxidase: SPAPADRAFT_55778.
Step 8: Protoporphyrin <=> Heme. Protoporphyrin + Fe2+ <=> Heme + 2 H+ (R00310, EC 4.98.1.1). Catalysed by protoporphyrin/coproporphyrin ferrochelatase: SPAPADRAFT_60344.

## Riboflavin biosynthesis, fungi, GTP => riboflavin/FMN/FAD (module M00911, complete in this genome)
Step 1: GTP <=> 2,5-Diamino-6-(5-phospho-D-ribosylamino)pyrimidin-4(3H)-one. GTP + 4 H2O <=> Formate + 2,5-Diamino-6-(5-phospho-D-ribosylamino)pyrimidin-4(3H)-one + 2 Orthophosphate (R00425, EC 3.5.4.25). Catalysed by GTP cyclohydrolase II: SPAPADRAFT_59787.
Step 2: 2,5-Diamino-6-(5-phospho-D-ribosylamino)pyrimidin-4(3H)-one => 2,5-Diamino-6-(5-phospho-D-ribitylamino)pyrimidin-4(3H)-one. 2,5-Diamino-6-(5-phospho-D-ribosylamino)pyrimidin-4(3H)-one + NADH + H+ <=> 2,5-Diamino-6-(5-phospho-D-ribitylamino)pyrimidin-4(3H)-one + NAD+ (R09375, EC 1.1.1.302). Catalysed by 2,5-diamino-6-(ribosylamino)-4(3H)-pyrimidinone 5'-phosphate reductase: RIB7 (SPAPADRAFT_71929). Alternatively: 2,5-Diamino-6-(5-phospho-D-ribosylamino)pyrimidin-4(3H)-one + NADPH + H+ <=> 2,5-Diamino-6-(5-phospho-D-ribitylamino)pyrimidin-4(3H)-one + NADP+ (R09376, EC 1.1.1.302). Catalysed by 2,5-diamino-6-(ribosylamino)-4(3H)-pyrimidinone 5'-phosphate reductase: RIB7.
Step 3: 2,5-Diamino-6-(5-phospho-D-ribitylamino)pyrimidin-4(3H)-one <=> 5-Amino-6-(5'-phospho-D-ribitylamino)uracil. 2,5-Diamino-6-(5-phospho-D-ribitylamino)pyrimidin-4(3H)-one + H2O <=> 5-Amino-6-(5'-phospho-D-ribitylamino)uracil + Ammonia (R09377). Catalysed by tRNA pseudouridine32 synthase / 2,5-diamino-6-(5-phospho-D-ribitylamino)-pyrimidin-4(3H)-one deaminase: SPAPADRAFT_138481.
Step 4: 5-Amino-6-(5'-phospho-D-ribitylamino)uracil <=> 5-Amino-6-(1-D-ribitylamino)uracil. Reaction R07280. No gene is listed for this step.
Step 5: New starting compound: D-Ribulose 5-phosphate <=> L-3,4-Dihydroxybutan-2-one 4-phosphate. D-Ribulose 5-phosphate <=> L-3,4-Dihydroxybutan-2-one 4-phosphate + Formate (R07281, EC 4.1.99.12). Catalysed by 3,4-dihydroxy 2-butanone 4-phosphate synthase: SPAPADRAFT_139451.
Step 6: 5-Amino-6-(1-D-ribitylamino)uracil + L-3,4-Dihydroxybutan-2-one 4-phosphate <=> 6,7-Dimethyl-8-(D-ribityl)lumazine. 5-Amino-6-(1-D-ribitylamino)uracil + L-3,4-Dihydroxybutan-2-one 4-phosphate <=> 6,7-Dimethyl-8-(D-ribityl)lumazine + 2 H2O + Orthophosphate (R04457, EC 2.5.1.78). Catalysed by 6,7-dimethyl-8-ribityllumazine synthase: SPAPADRAFT_146462.
Step 7: 6,7-Dimethyl-8-(D-ribityl)lumazine <=> Riboflavin. 2 6,7-Dimethyl-8-(D-ribityl)lumazine <=> Riboflavin + 5-Amino-6-(1-D-ribitylamino)uracil (R00066, EC 2.5.1.9). Catalysed by riboflavin synthase: SPAPADRAFT_52323.
Step 8: Riboflavin <=> FMN. ATP + Riboflavin <=> ADP + FMN (R00549, EC 2.7.1.26). Catalysed by riboflavin kinase: SPAPADRAFT_59720.
Step 9: FMN <=> FAD. ATP + FMN <=> Diphosphate + FAD (R00161, EC 2.7.7.2). Catalysed by FAD synthetase: SPAPADRAFT_153392.

## NAD biosynthesis, tryptophan => quinolinate => NAD (module M00912, complete in this genome)
Step 1: L-Tryptophan <=> L-Formylkynurenine. L-Tryptophan + Oxygen <=> L-Formylkynurenine (R00678, EC 1.13.11.52). Catalysed by indoleamine 2,3-dioxygenase: BNA2 (SPAPADRAFT_63090).
Step 2: L-Formylkynurenine <=> L-Kynurenine. L-Formylkynurenine + H2O <=> Formate + L-Kynurenine (R01959, EC 3.5.1.9). Catalysed by kynurenine formamidase: SPAPADRAFT_139632.
Step 3: L-Kynurenine <=> 3-Hydroxy-L-kynurenine. L-Kynurenine + Oxygen + NADPH + H+ <=> 3-Hydroxy-L-kynurenine + NADP+ + H2O (R01960, EC 1.14.13.9). Catalysed by kynurenine 3-monooxygenase: SPAPADRAFT_61779.
Step 4: 3-Hydroxy-L-kynurenine <=> 3-Hydroxyanthranilate. 3-Hydroxy-L-kynurenine + H2O <=> 3-Hydroxyanthranilate + L-Alanine (R02668, EC 3.7.1.3). Catalysed by kynureninase: SPAPADRAFT_56854.
Step 5: 3-Hydroxyanthranilate <=> 2-Amino-3-carboxymuconate semialdehyde. 3-Hydroxyanthranilate + Oxygen <=> 2-Amino-3-carboxymuconate semialdehyde (R02665, EC 1.13.11.6). Catalysed by 3-hydroxyanthranilate 3,4-dioxygenase: SPAPADRAFT_135529.
Step 6: 2-Amino-3-carboxymuconate semialdehyde <=> Quinolinate. Quinolinate + H2O <=> 2-Amino-3-carboxymuconate semialdehyde (R04293). Non-enzymatic.
Step 7: Quinolinate <=> Nicotinate D-ribonucleotide. Nicotinate D-ribonucleotide + Diphosphate + CO2 <=> Quinolinate + 5-Phospho-alpha-D-ribose 1-diphosphate (R03348, EC 2.4.2.19). Catalysed by nicotinate-nucleotide pyrophosphorylase (carboxylating): SPAPADRAFT_58374.
Step 8: Nicotinate D-ribonucleotide <=> Deamino-NAD+. ATP + Nicotinate D-ribonucleotide <=> Diphosphate + Deamino-NAD+ (R03005, EC 2.7.7.1, 2.7.7.18). Catalysed by nicotinamide mononucleotide adenylyltransferase: SPAPADRAFT_149667; nicotinamide-nucleotide adenylyltransferase: SPAPADRAFT_61552.
Step 9: Deamino-NAD+ <=> NAD+. ATP + Deamino-NAD+ + L-Glutamine + H2O <=> AMP + Diphosphate + NAD+ + L-Glutamate (R00257, EC 6.3.5.1). Catalysed by NAD+ synthase (glutamine-hydrolysing): SPAPADRAFT_50388.

## Shikimate pathway, phosphoenolpyruvate + erythrose-4P => chorismate (module M00022, complete in this genome)
Step 1: Phosphoenolpyruvate + D-Erythrose 4-phosphate <=> 2-Dehydro-3-deoxy-D-arabino-heptonate 7-phosphate. Phosphoenolpyruvate + D-Erythrose 4-phosphate + H2O <=> 2-Dehydro-3-deoxy-D-arabino-heptonate 7-phosphate + Orthophosphate (R01826, EC 2.5.1.54). Catalysed by 3-deoxy-7-phosphoheptulonate synthase: ARO3 (SPAPADRAFT_55166), SPAPADRAFT_57769, ARO4 (SPAPADRAFT_58217).
Step 2: 2-Dehydro-3-deoxy-D-arabino-heptonate 7-phosphate <=> 3-Dehydroquinate. 2-Dehydro-3-deoxy-D-arabino-heptonate 7-phosphate <=> 3-Dehydroquinate + Orthophosphate (R03083, EC 4.2.3.4). Catalysed by pentafunctional AROM polypeptide: SPAPADRAFT_142469.
Step 3: 3-Dehydroquinate <=> 3-Dehydroshikimate. 3-Dehydroquinate <=> 3-Dehydroshikimate + H2O (R03084, EC 4.2.1.10). Catalysed by 3-dehydroquinate dehydratase II: SPAPADRAFT_60302; pentafunctional AROM polypeptide: SPAPADRAFT_142469.
Step 4: 3-Dehydroshikimate <=> Shikimate. Shikimate + NADP+ <=> 3-Dehydroshikimate + NADPH + H+ (R02413, EC 1.1.1.25). Catalysed by pentafunctional AROM polypeptide: SPAPADRAFT_142469.
Step 5: Shikimate <=> Shikimate 3-phosphate. ATP + Shikimate <=> ADP + Shikimate 3-phosphate (R02412, EC 2.7.1.71). Catalysed by pentafunctional AROM polypeptide: SPAPADRAFT_142469.
Step 6: Shikimate 3-phosphate <=> 5-O-(1-Carboxyvinyl)-3-phosphoshikimate. Phosphoenolpyruvate + Shikimate 3-phosphate <=> Orthophosphate + 5-O-(1-Carboxyvinyl)-3-phosphoshikimate (R03460, EC 2.5.1.19). Catalysed by pentafunctional AROM polypeptide: SPAPADRAFT_142469.
Step 7: 5-O-(1-Carboxyvinyl)-3-phosphoshikimate <=> Chorismate. 5-O-(1-Carboxyvinyl)-3-phosphoshikimate <=> Chorismate + Orthophosphate (R01714, EC 4.2.3.5). Catalysed by chorismate synthase: SPAPADRAFT_59373.

## C5 isoprenoid biosynthesis, mevalonate pathway (module M00095, complete in this genome)
Step 1: Acetyl-CoA <=> Acetoacetyl-CoA. 2 Acetyl-CoA <=> CoA + Acetoacetyl-CoA (R00238, EC 2.3.1.16, 2.3.1.9). Catalysed by acetyl-CoA C-acetyltransferase: SPAPADRAFT_60466; acetyl-CoA acyltransferase 1: SPAPADRAFT_137004, SPAPADRAFT_60040, SPAPADRAFT_61847.
Step 2: Acetoacetyl-CoA + Acetyl-CoA <=> (S)-3-Hydroxy-3-methylglutaryl-CoA. (S)-3-Hydroxy-3-methylglutaryl-CoA + CoA <=> Acetyl-CoA + H2O + Acetoacetyl-CoA (R01978, EC 2.3.3.10). Catalysed by hydroxymethylglutaryl-CoA synthase: SPAPADRAFT_59164.
Step 3: (S)-3-Hydroxy-3-methylglutaryl-CoA <=> (R)-Mevalonate. (R)-Mevalonate + CoA + 2 NADP+ <=> (S)-3-Hydroxy-3-methylglutaryl-CoA + 2 NADPH + 2 H+ (R02082, EC 1.1.1.34). Catalysed by hydroxymethylglutaryl-CoA reductase (NADPH): SPAPADRAFT_130779.
Step 4: (R)-Mevalonate <=> (R)-5-Phosphomevalonate. ATP + (R)-Mevalonate <=> ADP + (R)-5-Phosphomevalonate (R02245, EC 2.7.1.36). Catalysed by mevalonate kinase: SPAPADRAFT_62907.
Step 5: (R)-5-Phosphomevalonate <=> (R)-5-Diphosphomevalonate. ATP + (R)-5-Phosphomevalonate <=> ADP + (R)-5-Diphosphomevalonate (R03245, EC 2.7.4.2). Catalysed by phosphomevalonate kinase: SPAPADRAFT_132799.
Step 6: (R)-5-Diphosphomevalonate <=> Isopentenyl diphosphate. ATP + (R)-5-Diphosphomevalonate <=> ADP + Orthophosphate + Isopentenyl diphosphate + CO2 (R01121, EC 4.1.1.33). Catalysed by diphosphomevalonate decarboxylase: SPAPADRAFT_132255.
Step 7: Isopentenyl diphosphate <=> Dimethylallyl diphosphate (R01123, EC 5.3.3.2). Catalysed by isopentenyl-diphosphate Delta-isomerase: SPAPADRAFT_58621.

## Tryptophan biosynthesis, chorismate => tryptophan (module M00023, complete in this genome)
Step 1: Chorismate <=> Anthranilate. Chorismate + Ammonia <=> Anthranilate + Pyruvate + H2O (R00985, EC 4.1.3.27). Catalysed by anthranilate synthase / indole-3-glycerol phosphate synthase: SPAPADRAFT_55801; anthranilate synthase component I: SPAPADRAFT_59890. Alternatively: Chorismate + L-Glutamine <=> Anthranilate + Pyruvate + L-Glutamate (R00986, EC 4.1.3.27). Catalysed by anthranilate synthase / indole-3-glycerol phosphate synthase: SPAPADRAFT_55801; anthranilate synthase component I: SPAPADRAFT_59890.
Step 2: Anthranilate <=> N-(5-Phospho-D-ribosyl)anthranilate. N-(5-Phospho-D-ribosyl)anthranilate + Diphosphate <=> Anthranilate + 5-Phospho-alpha-D-ribose 1-diphosphate (R01073, EC 2.4.2.18). Catalysed by anthranilate phosphoribosyltransferase: SPAPADRAFT_69931.
Step 3: N-(5-Phospho-D-ribosyl)anthranilate <=> 1-(2-Carboxyphenylamino)-1-deoxy-D-ribulose 5-phosphate (R03509, EC 5.3.1.24). Catalysed by phosphoribosylanthranilate isomerase: SPAPADRAFT_53070.
Step 4: 1-(2-Carboxyphenylamino)-1-deoxy-D-ribulose 5-phosphate <=> Indoleglycerol phosphate. 1-(2-Carboxyphenylamino)-1-deoxy-D-ribulose 5-phosphate <=> Indoleglycerol phosphate + CO2 + H2O (R03508, EC 4.1.1.48). Catalysed by anthranilate synthase / indole-3-glycerol phosphate synthase: SPAPADRAFT_55801.
Step 5: Indoleglycerol phosphate <=> L-Tryptophan. L-Serine + Indoleglycerol phosphate <=> L-Tryptophan + D-Glyceraldehyde 3-phosphate + H2O (R02722, EC 4.2.1.20). Catalysed by tryptophan synthase: TRP5 (SPAPADRAFT_58803).

## Ubiquinone biosynthesis, eukaryotes, 4-hydroxybenzoate + polyprenyl-PP => ubiquinone (module M00128, complete in this genome)
Step 1: 4-Hydroxybenzoate + all-trans-Polyprenyl diphosphate <=> 4-Hydroxy-3-polyprenylbenzoate. all-trans-Polyprenyl diphosphate + 4-Hydroxybenzoate <=> 4-Hydroxy-3-polyprenylbenzoate + Diphosphate (R05000, EC 2.5.1.39). Catalysed by 4-hydroxybenzoate polyprenyltransferase: SPAPADRAFT_59042.
Step 2: 4-Hydroxy-3-polyprenylbenzoate <=> 3,4-Dihydroxy-5-polyprenylbenzoate. 4-Hydroxy-3-polyprenylbenzoate + 2 Reduced [2Fe-2S] ferredoxin + Oxygen + 2 H+ <=> 3,4-Dihydroxy-5-polyprenylbenzoate + 2 Oxidized [2Fe-2S] ferredoxin + H2O (R08770, EC 1.14.15.45). Catalysed by 4-hydroxy-3-polyprenylbenzoate 5-hydroxylase / 2-methoxy-6-polyprenylphenol 4-hydroxylase: SPAPADRAFT_58061.
Step 3: 3,4-Dihydroxy-5-polyprenylbenzoate <=> 3-Methoxy-4-hydroxy-5-polyprenylbenzoate. 3,4-Dihydroxy-5-polyprenylbenzoate + S-Adenosyl-L-methionine <=> 3-Methoxy-4-hydroxy-5-polyprenylbenzoate + S-Adenosyl-L-homocysteine (R08771, EC 2.1.1.114). Catalysed by polyprenyldihydroxybenzoate methyltransferase / 3-demethylubiquinol 3-O-methyltransferase: SPAPADRAFT_57194.
Step 4: 3-Methoxy-4-hydroxy-5-polyprenylbenzoate <=> 2-Polyprenyl-6-methoxyphenol. 3-Methoxy-4-hydroxy-5-polyprenylbenzoate <=> 2-Polyprenyl-6-methoxyphenol + CO2 (R08772, EC 4.1.1.130). Catalysed by 4-hydroxy-3-methoxy-5-polyprenylbenzoate decarboxylase: SPAPADRAFT_58087.
Step 5: 2-Polyprenyl-6-methoxyphenol <=> 2-Methoxy-6-all-trans-polyprenyl-1,4-benzoquinol. 2-Polyprenyl-6-methoxyphenol + 2 Reduced [2Fe-2S] ferredoxin + Oxygen + 2 H+ <=> 2-Methoxy-6-all-trans-polyprenyl-1,4-benzoquinol + 2 Oxidized [2Fe-2S] ferredoxin + H2O (R13426, EC 1.14.15.46). Catalysed by 4-hydroxy-3-polyprenylbenzoate 5-hydroxylase / 2-methoxy-6-polyprenylphenol 4-hydroxylase: SPAPADRAFT_58061.
Step 6: 2-Methoxy-6-all-trans-polyprenyl-1,4-benzoquinol <=> 5-Methoxy-2-methyl-3-(all-trans-polyprenyl)benzene-1,4-diol. S-Adenosyl-L-methionine + 2-Methoxy-6-all-trans-polyprenyl-1,4-benzoquinol <=> S-Adenosyl-L-homocysteine + 5-Methoxy-2-methyl-3-(all-trans-polyprenyl)benzene-1,4-diol (R09737, EC 2.1.1.201). Catalysed by 2-methoxy-6-polyprenyl-1,4-benzoquinol methylase: SPAPADRAFT_60513.
Step 7: 5-Methoxy-2-methyl-3-(all-trans-polyprenyl)benzene-1,4-diol => 2-Polyprenyl-3-methyl-6-methoxy-1,4-benzoquinone. Reaction R13456. No gene is listed for this step.
Step 8: 2-Polyprenyl-3-methyl-6-methoxy-1,4-benzoquinone <=> 2-Polyprenyl-3-methyl-5-hydroxy-6-methoxy-1,4-benzoquinone. Reaction R13408. No gene is listed for this step.
Step 9: 2-Polyprenyl-3-methyl-5-hydroxy-6-methoxy-1,4-benzoquinone <=> Ubiquinone. 2-Polyprenyl-3-methyl-5-hydroxy-6-methoxy-1,4-benzoquinone + S-Adenosyl-L-methionine <=> Ubiquinone + S-Adenosyl-L-homocysteine (R08781, EC 2.1.1.64). Catalysed by polyprenyldihydroxybenzoate methyltransferase / 3-demethylubiquinol 3-O-methyltransferase: SPAPADRAFT_57194.

## De novo pyrimidine biosynthesis, glutamine (+ PRPP) => UMP (module M00051, complete in this genome)
Step 1: L-Glutamine <=> Carbamoyl phosphate. 2 ATP + L-Glutamine + HCO3- + H2O <=> 2 ADP + Orthophosphate + L-Glutamate + Carbamoyl phosphate (R00575, EC 6.3.5.5). Catalysed by carbamoyl-phosphate synthase large subunit: SPAPADRAFT_54618; carbamoyl-phosphate synthase small subunit: SPAPADRAFT_62632; carbamoyl-phosphate synthase / aspartate carbamoyltransferase: SPAPADRAFT_49095.
